mko_bigg_model (xinlia/BuildGEM): Glycolysis / Gluconeogenesis
Organism: Methylomonas koyamae
21 reactions.
The model file names no subsystems; reactions are grouped by the subsystem or pathway that their identifiers have in BiGG, VMH, KEGG or MetaCyc, so a group may be only a fragment of its pathway.

1. Phosphoglucomutase, EC 5.4.2.2, 5.4.2.5
   D-Glucose 1-phosphate → Alpha-D-glucose 6 phosphate  (cytosol)

2. Glucose-6-phosphate isomerase (g6p-A), EC 5.3.1.9
   Alpha-D-glucose 6 phosphate → Beta-D-Fructose 6-phosphate  (cytosol)

3. Glucose-6-phosphate isomerase, EC 5.1.3.15, 5.3.1.9
   Alpha-D-glucose 6 phosphate → Beta D glucose 6 phosphate C6H11O9P  (cytosol)

4. Glucose 6 phosphate isomerase, EC 5.3.1.9
   Beta D glucose 6 phosphate C6H11O9P → D-Fructose 6-phosphate  (cytosol)

5. Phosphofructokinase (ppi-dependent, EC 2.7.1.90
   D-Fructose 6-phosphate + Diphosphate → D-Fructose 1,6-bisphosphate + H+ + Phosphate  (cytosol)

6. Fructose-bisphosphate aldolase, EC 4.1.2.13
   D-Fructose 1,6-bisphosphate → Dihydroxyacetone phosphate + Glyceraldehyde 3-phosphate  (cytosol)

7. Triose-phosphate isomerase, EC 5.3.1.1
   Dihydroxyacetone phosphate → Glyceraldehyde 3-phosphate  (cytosol)

8. Glyceraldehyde-3-phosphate dehydrogenase, EC 1.2.1.12, 1.2.1.59
   Glyceraldehyde 3-phosphate + NAD+ + Phosphate → 3-Phospho-D-glyceroyl phosphate + H+ + NADH  (cytosol)

9. Glucokinase/hexokinase (glc-A), EC 2.7.1.1, 2.7.1.2
   Alpha-D-glucose + ATP C10H12N5O13P3 → ADP C10H12N5O10P2 + Alpha-D-glucose 6 phosphate + H+  (cytosol)

10. Enolase, EC 4.2.1.11
   D-Glycerate 2-phosphate → H2O + Phosphoenolpyruvate  (cytosol)

11. Pyruvate kinase, EC 2.7.1.40
   ADP C10H12N5O10P2 + H+ + Phosphoenolpyruvate → ATP C10H12N5O13P3 + Pyruvate  (cytosol)

12. Pyruvate dehydrogenase, EC 1.2.1.51, 1.2.4.1, 1.8.1.4, 2.3.1.12
   Pyruvate + CoA + NAD+ → Acetyl-CoA + CO2 + NADH  (cytosol)

13. Phosphoenolpyruvate synthase, EC 2.7.9.2
   ATP C10H12N5O13P3 + H2O + Pyruvate → AMP C10H12N5O7P + 2 H+ + Phosphoenolpyruvate + Phosphate  (cytosol)

14. Pyruvate-ferredoxin oxidoreductase, EC 1.2.7.1, 1.2.7.11
   2 Oxidized ferredoxin + CoA + Pyruvate → 2 Reduced ferredoxin + Acetyl-CoA + CO2 + H+  (cytosol)

15. Alcohol dehydrogenase (ethanol, NADP), EC 1.1.1.1, 1.1.1.184, 1.1.1.2, 1.1.1.21, 1.1.1.71
   Ethanol + NADP+ → Acetaldehyde + H+ + NADPH  (cytosol)

16. Hexokinase (D-glucose:ATP), EC 2.7.1.1, 2.7.1.2
   ATP C10H12N5O13P3 + D-Glucose → ADP C10H12N5O10P2 + D-Glucose 6-phosphate + H+  (cytosol)

17. Glucose-6-phosphate isomerase, EC 5.3.1.9
   D-Glucose 6-phosphate → D-Fructose 6-phosphate  (cytosol)

18. Glucose-1-phosphate adenylyltransferase, EC 2.7.7.27
   ATP C10H12N5O13P3 + D-Glucose 1-phosphate + H+ → ADPglucose C16H23N5O15P2 + Diphosphate  (cytosol)

19. Glycine-cleavage complex, EC 1.8.1.4
   Dihydrolipolprotein H2S2X + NAD+ → H+ + Lipoylprotein S2X + NADH  (cytosol)

20. Phosphoglycerate mutase, EC 5.4.2.1, 5.4.2.11, 5.4.2.12
   D-Glycerate 2-phosphate → 3-Phospho-D-glycerate  (cytosol)

21. Phosphoglycerate kinase, EC 2.7.2.3
   3-Phospho-D-glycerate + ATP C10H12N5O13P3 → 3-Phospho-D-glyceroyl phosphate + ADP C10H12N5O10P2  (cytosol)